Transport, periplasmatic in Escherichia coli CB7326 (part 1 of 6)
Subsystem of AGORA2 Escherichia coli CB7326, a genome-scale metabolic model of Escherichia coli CB7326, version 2.01. It holds 1140 reactions.

reaction | equation | compartment | EC | gene rule | PMID
15DAPtex: 1,5-Diaminopentane diffusion extracellular to periplasm | 1,5-Diaminopentane [extracellular space] <=> 1,5-Diaminopentane [periplasm] | several | - | - | -
CADVtpp: Lysine/Cadaverine antiporter, periplasmatic | 1,5-Diaminopentane [cytosol] + proton [periplasm] + L-lysine [periplasm] <=> 1,5-Diaminopentane [periplasm] + proton [cytosol] + L-lysine [cytosol] | several | - | - | -
LYSt2rpp: L-lysine reversible transport via proton symport, periplasmatic | proton [periplasm] + L-lysine [periplasm] <=> proton [cytosol] + L-lysine [cytosol] | several | - | - | -
LYSt3pp: L-lysine transport out via proton antiport (cytoplasm to extracellular), periplasmatic | proton [periplasm] + L-lysine [cytosol] => proton [cytosol] + L-lysine [periplasm] | several | - | - | -
LYS_Ltex: L-lysine diffusion extracellular to periplasm | L-lysine [extracellular space] <=> L-lysine [periplasm] | several | - | - | -
15DAPtpp: 1,5-Diaminopentane (cadaverine) export, periplasmatic | 1,5-Diaminopentane [cytosol] => 1,5-Diaminopentane [periplasm] | several | - | - | -
1HIBUPGLU_Stex: 1-hydroxy S-ibuprofen-glucuronide diffusion extracellular to periplasm | 1-hydroxy S-ibuprofen-glucuronide [extracellular space] <=> 1-hydroxy S-ibuprofen-glucuronide [periplasm] | several | - | - | -
1HIBUPGLU_St2pp: Glucuronate transport in via proton symport (in),1-hydroxy S-ibuprofen-glucuronide, periplasmatic | 1-hydroxy S-ibuprofen-glucuronide [periplasm] + proton [periplasm] => 1-hydroxy S-ibuprofen-glucuronide [cytosol] + proton [cytosol] | several | - | - | -
1HIBUP_Stepp: beta-glucuronidase reaction product export,1-hydroxy S-ibuprofen, periplasmatic | 1-hydroxy S-ibuprofen [cytosol] => 1-hydroxy S-ibuprofen [periplasm] | several | - | - | -
1HIBUP_Stex: 1-hydroxy S-ibuprofen diffusion extracellular to periplasm | 1-hydroxy S-ibuprofen [extracellular space] <=> 1-hydroxy S-ibuprofen [periplasm] | several | - | - | -
1HMDGLUCtex: 1-OH-midazolam-glucuronide diffusion extracellular to periplasm | 1-OH-midazolam-glucuronide [extracellular space] <=> 1-OH-midazolam-glucuronide [periplasm] | several | - | - | -
1HMDGLUCt2pp: Glucuronate transport in via proton symport 1-OH-midazolam-glucuronide, periplasmatic | 1-OH-midazolam-glucuronide [periplasm] + proton [periplasm] => 1-OH-midazolam-glucuronide [cytosol] + proton [cytosol] | several | - | - | -
1OHMDZtepp: beta-glucuronidase reaction product export 1-OH-midazolam, periplasmatic | 1-OH-midazolam [cytosol] => 1-OH-midazolam [periplasm] | several | - | - | -
1OHMDZtex: 1-OH-midazolam diffusion extracellular to periplasm | 1-OH-midazolam [extracellular space] <=> 1-OH-midazolam [periplasm] | several | - | - | -
2DDGLCNtex: 2-Dehydro-3-deoxy-D-gluconate diffusion extracellular to periplasm | 2-Dehydro-3-deoxy-D-gluconate [extracellular space] <=> 2-Dehydro-3-deoxy-D-gluconate [periplasm] | several | - | - | -
DDGLCNt2rpp: 2-dehydro-3-deoxy-D-gluconate transport via proton symport, reversible, periplasmatic | 2-Dehydro-3-deoxy-D-gluconate [periplasm] + proton [periplasm] <=> 2-Dehydro-3-deoxy-D-gluconate [cytosol] + proton [cytosol] | several | - | - | -
2DMMQ8tex: 2-Demethylmenaquinone 8 diffusion extracellular to periplasm | 2-Demethylmenaquinone 8 [extracellular space] <=> 2-Demethylmenaquinone 8 [periplasm] | several | - | - | -
2DMMQ8abcpp: 2-Demethylmenaquinone 8 uptake via ABC transporter, periplasmatic | 2-Demethylmenaquinone 8 [periplasm] + ATP [cytosol] + Water [cytosol] => 2-Demethylmenaquinone 8 [cytosol] + ADP [cytosol] + proton [cytosol] + hydrogenphosphate [cytosol] | several | - | - | -
2HATVACIDGLUCtex: 2-hydroxy-atorvastatin-acyl-glucuronide diffusion extracellular to periplasm | 2-hydroxy-atorvastatin-acyl-glucuronide [extracellular space] <=> 2-hydroxy-atorvastatin-acyl-glucuronide [periplasm] | several | - | - | -
2HATVACIDGLUCt2pp: Glucuronate transport in via proton symport 2-hydroxy-atorvastatin-acyl-glucuronide, periplasmatic | 2-hydroxy-atorvastatin-acyl-glucuronide [periplasm] + proton [periplasm] => 2-hydroxy-atorvastatin-acyl-glucuronide [cytosol] + proton [cytosol] | several | - | - | -
2HATVACIDtepp: beta-glucuronidase reaction product export 2-hydroxy-atorvastatin-acid / ortho-hydroxy-atorvastatin acid, periplasmatic | 2-hydroxy-atorvastatin-acid / ortho-hydroxy-atorvastatin acid [cytosol] => 2-hydroxy-atorvastatin-acid / ortho-hydroxy-atorvastatin acid [periplasm] | several | - | - | -
2HATVACIDtex: 2-hydroxy-atorvastatin-acid / ortho-hydroxy-atorvastatin acid diffusion extracellular to periplasm | 2-hydroxy-atorvastatin-acid / ortho-hydroxy-atorvastatin acid [extracellular space] <=> 2-hydroxy-atorvastatin-acid / ortho-hydroxy-atorvastatin acid [periplasm] | several | - | - | -
2HATVLACGLUCtex: 2-hydroxy-atorvastatin-lactone-glucuronide diffusion extracellular to periplasm | 2-hydroxy-atorvastatin-lactone-glucuronide [extracellular space] <=> 2-hydroxy-atorvastatin-lactone-glucuronide [periplasm] | several | - | - | -
2HATVLACGLUCt2pp: Glucuronate transport in via proton symport 2-hydroxy-atorvastatin-lactone-glucuronide, periplasmatic | 2-hydroxy-atorvastatin-lactone-glucuronide [periplasm] + proton [periplasm] => 2-hydroxy-atorvastatin-lactone-glucuronide [cytosol] + proton [cytosol] | several | - | - | -
2HATVLACtepp: beta-glucuronidase reaction product export 2-hydroxy-atorvastatin-lactone / ortho-hydroxy-atorvastatin lactone, periplasmatic | 2-hydroxy-atorvastatin-lactone / ortho-hydroxy-atorvastatin lactone [cytosol] => 2-hydroxy-atorvastatin-lactone / ortho-hydroxy-atorvastatin lactone [periplasm] | several | - | - | -
2HATVLACtex: 2-hydroxy-atorvastatin-lactone / ortho-hydroxy-atorvastatin lactone diffusion extracellular to periplasm | 2-hydroxy-atorvastatin-lactone / ortho-hydroxy-atorvastatin lactone [extracellular space] <=> 2-hydroxy-atorvastatin-lactone / ortho-hydroxy-atorvastatin lactone [periplasm] | several | - | - | -
2HIBUPGLU_Stex: 2-hydroxy S-ibuprofen-glucuronide diffusion extracellular to periplasm | 2-hydroxy S-ibuprofen-glucuronide [extracellular space] <=> 2-hydroxy S-ibuprofen-glucuronide [periplasm] | several | - | - | -
2HIBUPGLU_St2pp: Glucuronate transport in via proton symport (in),2-hydroxy S-ibuprofen-glucuronide, periplasmatic | 2-hydroxy S-ibuprofen-glucuronide [periplasm] + proton [periplasm] => 2-hydroxy S-ibuprofen-glucuronide [cytosol] + proton [cytosol] | several | - | - | -
2HIBUP_Stepp: beta-glucuronidase reaction product export,2-hydroxy-S-ibuprofen, periplasmatic | 2-hydroxy-S-ibuprofen [cytosol] => 2-hydroxy-S-ibuprofen [periplasm] | several | - | - | -
2HIBUP_Stex: 2-hydroxy-S-ibuprofen diffusion extracellular to periplasm | 2-hydroxy-S-ibuprofen [extracellular space] <=> 2-hydroxy-S-ibuprofen [periplasm] | several | - | - | -
2OBUTtex: 2-Oxobutanoate diffusion extracellular to periplasm | 2-Oxobutanoate [extracellular space] <=> 2-Oxobutanoate [periplasm] | several | - | - | -
2OBUTt2rpp: 2-Oxobutanoate transport via proton symport, reversible, periplasmatic | 2-Oxobutanoate [periplasm] + proton [periplasm] <=> 2-Oxobutanoate [cytosol] + proton [cytosol] | several | - | - | -
2OH_CBZ_GLCtex: 2-Hydroxy Carbamazepine Glucuronide diffusion extracellular to periplasm | 2-Hydroxy Carbamazepine Glucuronide [extracellular space] <=> 2-Hydroxy Carbamazepine Glucuronide [periplasm] | several | - | - | -
2OH_CBZ_GLCt2pp: Glucuronate transport in via proton symport 2-Hydroxy Carbamazepine Glucuronide, periplasmatic | 2-Hydroxy Carbamazepine Glucuronide [periplasm] + proton [periplasm] => 2-Hydroxy Carbamazepine Glucuronide [cytosol] + proton [cytosol] | several | - | - | -
2OH_CBZtepp: beta-glucuronidase reaction product export 2-Hydroxycarbamazepine, periplasmatic | 2-Hydroxycarbamazepine [cytosol] => 2-Hydroxycarbamazepine [periplasm] | several | - | - | -
2OH_CBZtex: 2-Hydroxycarbamazepine diffusion extracellular to periplasm | 2-Hydroxycarbamazepine [extracellular space] <=> 2-Hydroxycarbamazepine [periplasm] | several | - | - | -
2OH_MTZ_GLCtex: 2-Hydroxymetronidazole Glucuronide diffusion extracellular to periplasm | 2-Hydroxymetronidazole Glucuronide [extracellular space] <=> 2-Hydroxymetronidazole Glucuronide [periplasm] | several | - | - | -
2OH_MTZ_GLCt2pp: Glucuronate transport in via proton symport 2-Hydroxymetronidazole Glucuronide, periplasmatic | 2-Hydroxymetronidazole Glucuronide [periplasm] + proton [periplasm] => 2-Hydroxymetronidazole Glucuronide [cytosol] + proton [cytosol] | several | - | - | -
2OH_MTZtepp: beta-glucuronidase reaction product export 2-Hydroxymetronidazole, periplasmatic | 2-Hydroxymetronidazole [cytosol] => 2-Hydroxymetronidazole [periplasm] | several | - | - | -
2OH_MTZtex: 2-Hydroxymetronidazole diffusion extracellular to periplasm | 2-Hydroxymetronidazole [extracellular space] <=> 2-Hydroxymetronidazole [periplasm] | several | - | - | -
34DHPHEtex: L-dopa diffusion extracellular to periplasm | L-dopa [extracellular space] <=> L-dopa [periplasm] | several | - | - | -
DOPA34DHPHEtpp: L-Dopa/Dopamine antiport, periplasmatic | L-dopa [periplasm] + Dopamine [cytosol] <=> L-dopa [cytosol] + Dopamine [periplasm] | several | - | - | -
DOPAtex: Dopamine diffusion extracellular to periplasm | Dopamine [extracellular space] <=> Dopamine [periplasm] | several | - | - | -
3HIBUPGLU_Stex: 3-hydroxy S-ibuprofen-glucuronide diffusion extracellular to periplasm | 3-hydroxy S-ibuprofen-glucuronide [extracellular space] <=> 3-hydroxy S-ibuprofen-glucuronide [periplasm] | several | - | - | -
3HIBUPGLU_St2pp: Glucuronate transport in via proton symport (in),3-hydroxy S-ibuprofen-glucuronide, periplasmatic | 3-hydroxy S-ibuprofen-glucuronide [periplasm] + proton [periplasm] => 3-hydroxy S-ibuprofen-glucuronide [cytosol] + proton [cytosol] | several | - | - | -
3HIBUP_Stepp: beta-glucuronidase reaction product export,3-hydroxy S-ibuprofen, periplasmatic | 3-hydroxy S-ibuprofen [cytosol] => 3-hydroxy S-ibuprofen [periplasm] | several | - | - | -
3HIBUP_Stex: 3-hydroxy S-ibuprofen diffusion extracellular to periplasm | 3-hydroxy S-ibuprofen [extracellular space] <=> 3-hydroxy S-ibuprofen [periplasm] | several | - | - | -
3MEACMPtepp: beta-glucuronidase reaction product export 3-methoxy-acetaminophen, periplasmatic | 3-methoxy-acetaminophen [cytosol] => 3-methoxy-acetaminophen [periplasm] | several | - | - | -
3MEACMPtex: 3-methoxy-acetaminophen diffusion extracellular to periplasm | 3-methoxy-acetaminophen [extracellular space] <=> 3-methoxy-acetaminophen [periplasm] | several | - | - | -
3OH_CBZ_GLCtex: 3-Hydroxy Carbamazepine Glucuronide diffusion extracellular to periplasm | 3-Hydroxy Carbamazepine Glucuronide [extracellular space] <=> 3-Hydroxy Carbamazepine Glucuronide [periplasm] | several | - | - | -
3OH_CBZ_GLCt2pp: Glucuronate transport in via proton symport 3-Hydroxy Carbamazepine Glucuronide, periplasmatic | 3-Hydroxy Carbamazepine Glucuronide [periplasm] + proton [periplasm] => 3-Hydroxy Carbamazepine Glucuronide [cytosol] + proton [cytosol] | several | - | - | -
3OH_CBZtepp: beta-glucuronidase reaction product export 3-Hydroxycarbamazepine, periplasmatic | 3-Hydroxycarbamazepine [cytosol] => 3-Hydroxycarbamazepine [periplasm] | several | - | - | -
3OH_CBZtex: 3-Hydroxycarbamazepine diffusion extracellular to periplasm | 3-Hydroxycarbamazepine [extracellular space] <=> 3-Hydroxycarbamazepine [periplasm] | several | - | - | -
3OH_DLOR_GLCtex: 3-Hydroxydesloratadine Glucuronide diffusion extracellular to periplasm | 3-Hydroxydesloratadine Glucuronide [extracellular space] <=> 3-Hydroxydesloratadine Glucuronide [periplasm] | several | - | - | -
3OH_DLOR_GLCt2pp: Glucuronate transport in via proton symport 3-Hydroxydesloratadine Glucuronide, periplasmatic | 3-Hydroxydesloratadine Glucuronide [periplasm] + proton [periplasm] => 3-Hydroxydesloratadine Glucuronide [cytosol] + proton [cytosol] | several | - | - | -
3OH_DLORtepp: beta-glucuronidase reaction product export 3-Hydroxydesloratadine, periplasmatic | 3-Hydroxydesloratadine [cytosol] => 3-Hydroxydesloratadine [periplasm] | several | - | - | -
3OH_DLORtex: 3-Hydroxydesloratadine diffusion extracellular to periplasm | 3-Hydroxydesloratadine [extracellular space] <=> 3-Hydroxydesloratadine [periplasm] | several | - | - | -
3OH_MDEA_GLCtex: 3-Hydroxy N-Desethylamiodarone Glucuronide (3-Hydroxy_MDEA_Glc) (M15) diffusion extracellular to periplasm | 3-Hydroxy N-Desethylamiodarone Glucuronide (3-Hydroxy_MDEA_Glc) (M15) [extracellular space] <=> 3-Hydroxy N-Desethylamiodarone Glucuronide (3-Hydroxy_MDEA_Glc) (M15) [periplasm] | several | - | - | -
3OH_MDEA_GLCt2pp: Glucuronate transport in via proton symport 3-Hydroxy N-Desethylamiodarone Glucuronide (3-Hydroxy_MDEA_Glc) (M15), periplasmatic | 3-Hydroxy N-Desethylamiodarone Glucuronide (3-Hydroxy_MDEA_Glc) (M15) [periplasm] + proton [periplasm] => 3-Hydroxy N-Desethylamiodarone Glucuronide (3-Hydroxy_MDEA_Glc) (M15) [cytosol] + proton [cytosol] | several | - | - | -
3OH_MDEAtepp: beta-glucuronidase reaction product export 3-Hydroxy N-Desethylamiodarone (3-Hydroxy_MDEA) (M8), periplasmatic | 3-Hydroxy N-Desethylamiodarone (3-Hydroxy_MDEA) (M8) [cytosol] => 3-Hydroxy N-Desethylamiodarone (3-Hydroxy_MDEA) (M8) [periplasm] | several | - | - | -
3OH_MDEAtex: 3-Hydroxy N-Desethylamiodarone (3-Hydroxy_MDEA) (M8) diffusion extracellular to periplasm | 3-Hydroxy N-Desethylamiodarone (3-Hydroxy_MDEA) (M8) [extracellular space] <=> 3-Hydroxy N-Desethylamiodarone (3-Hydroxy_MDEA) (M8) [periplasm] | several | - | - | -
3OH_MXN_GLCtex: 3-Hydroxymorphinan O-Glucuronide diffusion extracellular to periplasm | 3-Hydroxymorphinan O-Glucuronide [extracellular space] <=> 3-Hydroxymorphinan O-Glucuronide [periplasm] | several | - | - | -
3OH_MXN_GLCt2pp: Glucuronate transport in via proton symport 3-Hydroxymorphinan O-Glucuronide, periplasmatic | 3-Hydroxymorphinan O-Glucuronide [periplasm] + proton [periplasm] => 3-Hydroxymorphinan O-Glucuronide [cytosol] + proton [cytosol] | several | - | - | -
3OH_MXNtepp: beta-glucuronidase reaction product export 3-Hydroxymorphinan, periplasmatic | 3-Hydroxymorphinan [cytosol] => 3-Hydroxymorphinan [periplasm] | several | - | - | -
3OH_MXNtex: 3-Hydroxymorphinan diffusion extracellular to periplasm | 3-Hydroxymorphinan [extracellular space] <=> 3-Hydroxymorphinan [periplasm] | several | - | - | -
4ABUTtex: 4-Aminobutanoate diffusion extracellular to periplasm | 4-Aminobutanoate [extracellular space] <=> 4-Aminobutanoate [periplasm] | several | - | - | -
ABUTt2pp: 4-aminobutyrate reversible transport in via proton symport, irreversible, periplasmatic | 4-Aminobutanoate [periplasm] + proton [periplasm] => 4-Aminobutanoate [cytosol] + proton [cytosol] | several | - | - | -
GLUABUTt7pp: 4-aminobutyrate/glutamate antiport, periplasmatic | 4-Aminobutanoate [cytosol] + L-glutamate [periplasm] <=> 4-Aminobutanoate [periplasm] + L-glutamate [cytosol] | several | - | - | -
4ABZtex: 4-Aminobenzoate diffusion extracellular to periplasm | 4-Aminobenzoate [extracellular space] <=> 4-Aminobenzoate [periplasm] | several | - | - | -
4ABZt2pp: 4-aminobenzoic acid transport via proton symport, periplasmatic | 4-Aminobenzoate [periplasm] + proton [periplasm] => 4-Aminobenzoate [cytosol] + proton [cytosol] | several | - | - | -
4DH_TPNO_1GLCtex: 4-Dehydroxytempol 1-O-Glucuronide diffusion extracellular to periplasm | 4-Dehydroxytempol 1-O-Glucuronide [extracellular space] <=> 4-Dehydroxytempol 1-O-Glucuronide [periplasm] | several | - | - | -
4DH_TPNO_1GLCt2pp: Glucuronate transport in via proton symport 4-Dehydroxytempol 1-O-Glucuronide, periplasmatic | 4-Dehydroxytempol 1-O-Glucuronide [periplasm] + proton [periplasm] => 4-Dehydroxytempol 1-O-Glucuronide [cytosol] + proton [cytosol] | several | - | - | -
4DH_TPNOtepp: beta-glucuronidase reaction product export 4-Dehydroxytempol, periplasmatic | 4-Dehydroxytempol [cytosol] => 4-Dehydroxytempol [periplasm] | several | - | - | -
4DH_TPNOtex: 4-Dehydroxytempol diffusion extracellular to periplasm | 4-Dehydroxytempol [extracellular space] <=> 4-Dehydroxytempol [periplasm] | several | - | - | -
4HMDGLUCtex: 4-OH-midazolam-glucuronide diffusion extracellular to periplasm | 4-OH-midazolam-glucuronide [extracellular space] <=> 4-OH-midazolam-glucuronide [periplasm] | several | - | - | -
4HMDGLUCt2pp: Glucuronate transport in via proton symport 4-OH-midazolam-glucuronide, periplasmatic | 4-OH-midazolam-glucuronide [periplasm] + proton [periplasm] => 4-OH-midazolam-glucuronide [cytosol] + proton [cytosol] | several | - | - | -
4OHMDZtepp: beta-glucuronidase reaction product export 4-OH-midazolam, periplasmatic | 4-OH-midazolam [cytosol] => 4-OH-midazolam [periplasm] | several | - | - | -
4OHMDZtex: 4-OH-midazolam diffusion extracellular to periplasm | 4-OH-midazolam [extracellular space] <=> 4-OH-midazolam [periplasm] | several | - | - | -
4OH_DCF_GLCtex: 4-Hydroxydiclofenac Glucuronide diffusion extracellular to periplasm | 4-Hydroxydiclofenac Glucuronide [extracellular space] <=> 4-Hydroxydiclofenac Glucuronide [periplasm] | several | - | - | -
4OH_DCF_GLCt2pp: Glucuronate transport in via proton symport 4-Hydroxydiclofenac Glucuronide, periplasmatic | 4-Hydroxydiclofenac Glucuronide [periplasm] + proton [periplasm] => 4-Hydroxydiclofenac Glucuronide [cytosol] + proton [cytosol] | several | - | - | -
4OH_DCFtepp: beta-glucuronidase reaction product export 4-Hydroxydiclofenac, periplasmatic | 4-Hydroxydiclofenac [cytosol] => 4-Hydroxydiclofenac [periplasm] | several | - | - | -
4OH_DCFtex: 4-Hydroxydiclofenac diffusion extracellular to periplasm | 4-Hydroxydiclofenac [extracellular space] <=> 4-Hydroxydiclofenac [periplasm] | several | - | - | -
4OH_KP_GLCtex: 4-Hydroxybenzyl Ketoprofen Glucuronide diffusion extracellular to periplasm | 4-Hydroxybenzyl Ketoprofen Glucuronide [extracellular space] <=> 4-Hydroxybenzyl Ketoprofen Glucuronide [periplasm] | several | - | - | -
4OH_KP_GLCt2pp: Glucuronate transport in via proton symport 4-Hydroxybenzyl Ketoprofen Glucuronide, periplasmatic | 4-Hydroxybenzyl Ketoprofen Glucuronide [periplasm] + proton [periplasm] => 4-Hydroxybenzyl Ketoprofen Glucuronide [cytosol] + proton [cytosol] | several | - | - | -
4OH_KPtepp: beta-glucuronidase reaction product export 4-Hydroxybenzyl Ketoprofen, periplasmatic | 4-Hydroxybenzyl Ketoprofen [cytosol] => 4-Hydroxybenzyl Ketoprofen [periplasm] | several | - | - | -
4OH_KPtex: 4-Hydroxybenzyl Ketoprofen diffusion extracellular to periplasm | 4-Hydroxybenzyl Ketoprofen [extracellular space] <=> 4-Hydroxybenzyl Ketoprofen [periplasm] | several | - | - | -
4OH_LEVOLE_GLCtex: 4-Hydroxy Levamisole Glucuronide diffusion extracellular to periplasm | 4-Hydroxy Levamisole Glucuronide [extracellular space] <=> 4-Hydroxy Levamisole Glucuronide [periplasm] | several | - | - | -
4OH_LEVOLE_GLCt2pp: Glucuronate transport in via proton symport 4-Hydroxy Levamisole Glucuronide, periplasmatic | 4-Hydroxy Levamisole Glucuronide [periplasm] + proton [periplasm] => 4-Hydroxy Levamisole Glucuronide [cytosol] + proton [cytosol] | several | - | - | -
4OH_LEVOLEtepp: beta-glucuronidase reaction product export 4-Hydroxy Levamisole (M1), periplasmatic | 4-Hydroxy Levamisole (M1) [cytosol] => 4-Hydroxy Levamisole (M1) [periplasm] | several | - | - | -
4OH_LEVOLEtex: 4-Hydroxy Levamisole (M1) diffusion extracellular to periplasm | 4-Hydroxy Levamisole (M1) [extracellular space] <=> 4-Hydroxy Levamisole (M1) [periplasm] | several | - | - | -
4OH_METH_GLCtex: 4-Hydroxymethamphetamine Glucuronide diffusion extracellular to periplasm | 4-Hydroxymethamphetamine Glucuronide [extracellular space] <=> 4-Hydroxymethamphetamine Glucuronide [periplasm] | several | - | - | -
4OH_METH_GLCt2pp: Glucuronate transport in via proton symport 4-Hydroxymethamphetamine Glucuronide, periplasmatic | 4-Hydroxymethamphetamine Glucuronide [periplasm] + proton [periplasm] => 4-Hydroxymethamphetamine Glucuronide [cytosol] + proton [cytosol] | several | - | - | -
4OH_METHtepp: beta-glucuronidase reaction product export 4-Hydroxymethamphetamine, periplasmatic | 4-Hydroxymethamphetamine [cytosol] => 4-Hydroxymethamphetamine [periplasm] | several | - | - | -
4OH_METHtex: 4-Hydroxymethamphetamine diffusion extracellular to periplasm | 4-Hydroxymethamphetamine [extracellular space] <=> 4-Hydroxymethamphetamine [periplasm] | several | - | - | -
4OH_PROPL_GLCtex: 4-Hydroxypropranolol Glucuronide diffusion extracellular to periplasm | 4-Hydroxypropranolol Glucuronide [extracellular space] <=> 4-Hydroxypropranolol Glucuronide [periplasm] | several | - | - | -
4OH_PROPL_GLCt2pp: Glucuronate transport in via proton symport 4-Hydroxypropranolol Glucuronide, periplasmatic | 4-Hydroxypropranolol Glucuronide [periplasm] + proton [periplasm] => 4-Hydroxypropranolol Glucuronide [cytosol] + proton [cytosol] | several | - | - | -
4OH_PROPLtepp: beta-glucuronidase reaction product export 4-Hydroxypropanolol, periplasmatic | 4-Hydroxypropanolol [cytosol] => 4-Hydroxypropanolol [periplasm] | several | - | - | -
4OH_PROPLtex: 4-Hydroxypropanolol diffusion extracellular to periplasm | 4-Hydroxypropanolol [extracellular space] <=> 4-Hydroxypropanolol [periplasm] | several | - | - | -
4OH_TRZ_GLCtex: 4-Hydroxy Triazolam Glucuronide diffusion extracellular to periplasm | 4-Hydroxy Triazolam Glucuronide [extracellular space] <=> 4-Hydroxy Triazolam Glucuronide [periplasm] | several | - | - | -
4OH_TRZ_GLCt2pp: Glucuronate transport in via proton symport 4-Hydroxy Triazolam Glucuronide, periplasmatic | 4-Hydroxy Triazolam Glucuronide [periplasm] + proton [periplasm] => 4-Hydroxy Triazolam Glucuronide [cytosol] + proton [cytosol] | several | - | - | -
4OH_TRZtepp: beta-glucuronidase reaction product export 4-Hydroxytriazolam, periplasmatic | 4-Hydroxytriazolam [cytosol] => 4-Hydroxytriazolam [periplasm] | several | - | - | -
4OH_TRZtex: 4-Hydroxytriazolam diffusion extracellular to periplasm | 4-Hydroxytriazolam [extracellular space] <=> 4-Hydroxytriazolam [periplasm] | several | - | - | -
4OH_VCZ_GLCtex: 4-Hydroxyvoriconazole Glucuronide diffusion extracellular to periplasm | 4-Hydroxyvoriconazole Glucuronide [extracellular space] <=> 4-Hydroxyvoriconazole Glucuronide [periplasm] | several | - | - | -
4OH_VCZ_GLCt2pp: Glucuronate transport in via proton symport 4-Hydroxyvoriconazole Glucuronide, periplasmatic | 4-Hydroxyvoriconazole Glucuronide [periplasm] + proton [periplasm] => 4-Hydroxyvoriconazole Glucuronide [cytosol] + proton [cytosol] | several | - | - | -
4OH_VCZtepp: beta-glucuronidase reaction product export 4-Hydroxyvoriconazole, periplasmatic | 4-Hydroxyvoriconazole [cytosol] => 4-Hydroxyvoriconazole [periplasm] | several | - | - | -
4OH_VCZtex: 4-Hydroxyvoriconazole diffusion extracellular to periplasm | 4-Hydroxyvoriconazole [extracellular space] <=> 4-Hydroxyvoriconazole [periplasm] | several | - | - | -
5ASAtex: 5-aminosalicylic acid (Mesalamine) diffusion extracellular to periplasm | 5-Aminosalicylic Acid (Mesalamine) [extracellular space] <=> 5-Aminosalicylic Acid (Mesalamine) [periplasm] | several | - | - | -
5ASAppp: 5-aminosalicylic acid permease, periplasmatic | 5-Aminosalicylic Acid (Mesalamine) [periplasm] <=> 5-Aminosalicylic Acid (Mesalamine) [cytosol] | several | - | - | -
5FURAtex: 5-Fluorouracil diffusion extracellular to periplasm | 5-Fluorouracil [extracellular space] <=> 5-Fluorouracil [periplasm] | several | - | - | -
5FURAtpp: 5-Fluorouracil transport via Faciliated Diffusion, periplasmatic | 5-Fluorouracil [periplasm] <=> 5-Fluorouracil [cytosol] | several | - | - | -
5MTHFtex: 5-Methyltetrahydrofolate diffusion extracellular to periplasm | 5-Methyltetrahydrofolate [extracellular space] <=> 5-Methyltetrahydrofolate [periplasm] | several | - | - | -
5OHFVSGLUtex: 5-hydroxy-fluvastatin-glucuronide diffusion extracellular to periplasm | 5-hydroxy-fluvastatin-glucuronide [extracellular space] <=> 5-hydroxy-fluvastatin-glucuronide [periplasm] | several | - | - | -
5OHFVSGLUt2pp: Glucuronate transport in via proton symport 5-hydroxy-fluvastatin-glucuronide, periplasmatic | 5-hydroxy-fluvastatin-glucuronide [periplasm] + proton [periplasm] => 5-hydroxy-fluvastatin-glucuronide [cytosol] + proton [cytosol] | several | - | - | -
5OHFVStepp: beta-glucuronidase reaction product export 5-hydroxy-fluvastatin, periplasmatic | 5-hydroxy-fluvastatin [cytosol] => 5-hydroxy-fluvastatin [periplasm] | several | - | - | -
5OHFVStex: 5-hydroxy-fluvastatin diffusion extracellular to periplasm | 5-hydroxy-fluvastatin [extracellular space] <=> 5-hydroxy-fluvastatin [periplasm] | several | - | - | -
5OH_SULFP_GLCtex: 5-Hydroxy-Sulfapyridine-O-Glucuronide diffusion extracellular to periplasm | 5-Hydroxy-Sulfapyridine-O-Glucuronide [extracellular space] <=> 5-Hydroxy-Sulfapyridine-O-Glucuronide [periplasm] | several | - | - | -
5OH_SULFP_GLCt2pp: Glucuronate transport in via proton symport 5-Hydroxy-Sulfapyridine-O-Glucuronide, periplasmatic | 5-Hydroxy-Sulfapyridine-O-Glucuronide [periplasm] + proton [periplasm] => 5-Hydroxy-Sulfapyridine-O-Glucuronide [cytosol] + proton [cytosol] | several | - | - | -
5OH_SULFPtepp: beta-glucuronidase reaction product export 5-Hydroxy-Sulfapyridine, periplasmatic | 5-Hydroxy-Sulfapyridine [cytosol] => 5-Hydroxy-Sulfapyridine [periplasm] | several | - | - | -
5OH_SULFPtex: 5-Hydroxy-Sulfapyridine diffusion extracellular to periplasm | 5-Hydroxy-Sulfapyridine [extracellular space] <=> 5-Hydroxy-Sulfapyridine [periplasm] | several | - | - | -
6BHGLZGLCtex: 6-beta-OH-gliclazide-glucuronide diffusion extracellular to periplasm | 6-beta-OH-gliclazide-glucuronide [extracellular space] <=> 6-beta-OH-gliclazide-glucuronide [periplasm] | several | - | - | -
6BHGLZGLCt2pp: Glucuronate transport in via proton symport 6-beta-OH-gliclazide-glucuronide, periplasmatic | 6-beta-OH-gliclazide-glucuronide [periplasm] + proton [periplasm] => 6-beta-OH-gliclazide-glucuronide [cytosol] + proton [cytosol] | several | - | - | -
6BHGLZtepp: beta-glucuronidase reaction product export 6-beta-OH-gliclazide, periplasmatic | 6-beta-OH-gliclazide [cytosol] => 6-beta-OH-gliclazide [periplasm] | several | - | - | -
6BHGLZtex: 6-beta-OH-gliclazide diffusion extracellular to periplasm | 6-beta-OH-gliclazide [extracellular space] <=> 6-beta-OH-gliclazide [periplasm] | several | - | - | -
6OHFVSGLUtex: 6-hydroxy-fluvastatin-glucuronide diffusion extracellular to periplasm | 6-hydroxy-fluvastatin-glucuronide [extracellular space] <=> 6-hydroxy-fluvastatin-glucuronide [periplasm] | several | - | - | -
6OHFVSGLUt2pp: Glucuronate transport in via proton symport 6-hydroxy-fluvastatin-glucuronide, periplasmatic | 6-hydroxy-fluvastatin-glucuronide [periplasm] + proton [periplasm] => 6-hydroxy-fluvastatin-glucuronide [cytosol] + proton [cytosol] | several | - | - | -
6OHFVStepp: beta-glucuronidase reaction product export 6-hydroxy-fluvastatin, periplasmatic | 6-hydroxy-fluvastatin [cytosol] => 6-hydroxy-fluvastatin [periplasm] | several | - | - | -
6OHFVStex: 6-hydroxy-fluvastatin diffusion extracellular to periplasm | 6-hydroxy-fluvastatin [extracellular space] <=> 6-hydroxy-fluvastatin [periplasm] | several | - | - | -
7A_CZPtex: 7-Aminoclonazepam diffusion extracellular to periplasm | 7-Aminoclonazepam [extracellular space] <=> 7-Aminoclonazepam [periplasm] | several | - | - | -
7BHGLZGLCtex: 7-beta-OH-gliclazide-glucuronide diffusion extracellular to periplasm | 7-beta-OH-gliclazide-glucuronide [extracellular space] <=> 7-beta-OH-gliclazide-glucuronide [periplasm] | several | - | - | -
7BHGLZGLCt2pp: Glucuronate transport in via proton symport (in),7-beta-OH-gliclazide-glucuronide, periplasmatic | 7-beta-OH-gliclazide-glucuronide [periplasm] + proton [periplasm] => 7-beta-OH-gliclazide-glucuronide [cytosol] + proton [cytosol] | several | - | - | -
7BHGLZtepp: beta-glucuronidase reaction product export,7-beta-OH-gliclazide, periplasmatic | 7-beta-OH-gliclazide [cytosol] => 7-beta-OH-gliclazide [periplasm] | several | - | - | -
7BHGLZtex: 7-beta-OH-gliclazide diffusion extracellular to periplasm | 7-beta-OH-gliclazide [extracellular space] <=> 7-beta-OH-gliclazide [periplasm] | several | - | - | -
7DHCDCHOLtex: 7-Dehydrochenodeoxycholate diffusion extracellular to periplasm | 7-Dehydrochenodeoxycholate [extracellular space] <=> 7-Dehydrochenodeoxycholate [periplasm] | several | - | - | -
7OCHOLATEtex: 3alpha,12alpha-Dihydroxy-7-oxo-5beta-cholanate diffusion extracellular to periplasm | 3alpha,12alpha-Dihydroxy-7-oxo-5beta-cholanate [extracellular space] <=> 3alpha,12alpha-Dihydroxy-7-oxo-5beta-cholanate [periplasm] | several | - | - | -
BIACt4pp: Bile acid transport, 7-Dehydrocholate, periplasmatic | 3alpha,12alpha-Dihydroxy-7-oxo-5beta-cholanate [periplasm] + proton [periplasm] <=> 3alpha,12alpha-Dihydroxy-7-oxo-5beta-cholanate [cytosol] + proton [cytosol] | several | - | - | -
7OH_EFV_GLCtex: 7-hydroxy-Efavirenz Glucuronide diffusion extracellular to periplasm | 7-hydroxy-Efavirenz Glucuronide [extracellular space] <=> 7-hydroxy-Efavirenz Glucuronide [periplasm] | several | - | - | -
7OH_EFV_GLCt2pp: Glucuronate transport in via proton symport 7-hydroxy-Efavirenz Glucuronide, periplasmatic | 7-hydroxy-Efavirenz Glucuronide [periplasm] + proton [periplasm] => 7-hydroxy-Efavirenz Glucuronide [cytosol] + proton [cytosol] | several | - | - | -
7OH_EFVtepp: beta-glucuronidase reaction product export 7-hydroxy-Efavirenz, periplasmatic | 7-hydroxy-Efavirenz [cytosol] => 7-hydroxy-Efavirenz [periplasm] | several | - | - | -
7OH_EFVtex: 7-hydroxy-Efavirenz diffusion extracellular to periplasm | 7-hydroxy-Efavirenz [extracellular space] <=> 7-hydroxy-Efavirenz [periplasm] | several | - | - | -
814DIOH_EFV_GLCtex: 8,14-Dihydroxyefavirenz Glucuronide diffusion extracellular to periplasm | 8,14-Dihydroxyefavirenz Glucuronide [extracellular space] <=> 8,14-Dihydroxyefavirenz Glucuronide [periplasm] | several | - | - | -
814DIOH_EFV_GLCt2pp: Glucuronate transport in via proton symport 8 14-Dihydroxyefavirenz Glucuronide, periplasmatic | 8,14-Dihydroxyefavirenz Glucuronide [periplasm] + proton [periplasm] => 8,14-Dihydroxyefavirenz Glucuronide [cytosol] + proton [cytosol] | several | - | - | -
814DIOH_EFVtepp: beta-glucuronidase reaction product export 8 14-Dihydroxyefavirenz, periplasmatic | 8,14-Dihydroxyefavirenz [cytosol] => 8,14-Dihydroxyefavirenz [periplasm] | several | - | - | -
814DIOH_EFVtex: 8,14-Dihydroxyefavirenz diffusion extracellular to periplasm | 8,14-Dihydroxyefavirenz [extracellular space] <=> 8,14-Dihydroxyefavirenz [periplasm] | several | - | - | -
8OH_EFV_GLCtex: 8-hydroxy-Efavirenz Glucuronide diffusion extracellular to periplasm | 8-hydroxy-Efavirenz Glucuronide [extracellular space] <=> 8-hydroxy-Efavirenz Glucuronide [periplasm] | several | - | - | -
8OH_EFV_GLCt2pp: Glucuronate transport in via proton symport 8-hydroxy-Efavirenz Glucuronide, periplasmatic | 8-hydroxy-Efavirenz Glucuronide [periplasm] + proton [periplasm] => 8-hydroxy-Efavirenz Glucuronide [cytosol] + proton [cytosol] | several | - | - | -
8OH_EFVtepp: beta-glucuronidase reaction product export 8-hydroxy-Efavirenz, periplasmatic | 8-hydroxy-Efavirenz [cytosol] => 8-hydroxy-Efavirenz [periplasm] | several | - | - | -
8OH_EFVtex: 8-hydroxy-Efavirenz diffusion extracellular to periplasm | 8-hydroxy-Efavirenz [extracellular space] <=> 8-hydroxy-Efavirenz [periplasm] | several | - | - | -
AC5ASAppp: N-Acetyl-5-Aminosalicylic Acid permease, periplasmatic | N-Acetyl-5-Aminosalicylic Acid [cytosol] <=> N-Acetyl-5-Aminosalicylic Acid [periplasm] | several | - | - | -
AC5ASAtex: N-Acetyl-5-Aminosalicylic Acid diffusion extracellular to periplasm | N-Acetyl-5-Aminosalicylic Acid [extracellular space] <=> N-Acetyl-5-Aminosalicylic Acid [periplasm] | several | - | - | -
ACALDtex: acetaldehyde diffusion extracellular to periplasm | Acetaldehyde [extracellular space] <=> Acetaldehyde [periplasm] | several | - | - | -
ACALDtpp: Acetaldehyde Reversible Transport, periplasmatic | Acetaldehyde [periplasm] <=> Acetaldehyde [cytosol] | several | - | - | -
ACGAMtex: N-acetyl-D-glucosamine diffusion extracellular to periplasm | N-acetyl-D-glucosamine [extracellular space] <=> N-acetyl-D-glucosamine [periplasm] | several | - | - | -
ACGAptspp: N-Acetyl-D-glucosamine transport via PEP:Pyr PTS, periplasmatic | N-acetyl-D-glucosamine [periplasm] + Phosphoenolpyruvate [cytosol] => N-acetyl-D-glucosamine 6-phosphate(2-) [cytosol] + Pyruvate [cytosol] | several | - | - | -
ACISNZDppp: N-Acetylisoniazid permease, periplasmatic | N-Acetylisoniazid [cytosol] <=> N-Acetylisoniazid [periplasm] | several | - | - | -
ACISNZDtex: N-Acetylisoniazid diffusion extracellular to periplasm | N-Acetylisoniazid [extracellular space] <=> N-Acetylisoniazid [periplasm] | several | - | - | -
ACMPGLUtex: Acetaminophen glucuronide diffusion extracellular to periplasm | Acetaminophen glucuronide [extracellular space] <=> Acetaminophen glucuronide [periplasm] | several | - | - | -
ACMPGLUt2pp: Glucuronate transport in via proton symport Acetaminophen glucuronide, periplasmatic | Acetaminophen glucuronide [periplasm] + proton [periplasm] => Acetaminophen glucuronide [cytosol] + proton [cytosol] | several | - | - | -
ACMP_GLCtex: Acetaminophen Glucuronide diffusion extracellular to periplasm | Acetaminophen Glucuronide [extracellular space] <=> Acetaminophen Glucuronide [periplasm] | several | - | - | -
ACMP_GLCt2pp: Glucuronate transport in via proton symport Acetaminophen Glucuronide, periplasmatic | Acetaminophen Glucuronide [periplasm] + proton [periplasm] => Acetaminophen Glucuronide [cytosol] + proton [cytosol] | several | - | - | -
ACMPtepp: beta-glucuronidase reaction product export Acetaminophen, periplasmatic | acetaminophen/ paracetamol [cytosol] => acetaminophen/ paracetamol [periplasm] | several | - | - | -
ACMPtex: acetaminophen/ paracetamol diffusion extracellular to periplasm | acetaminophen/ paracetamol [extracellular space] <=> acetaminophen/ paracetamol [periplasm] | several | - | - | -
AC_AMN_B_GLY_GLCtex: Acetyl 4-Aminobenzoylglycine Glucuronide diffusion extracellular to periplasm | Acetyl 4-Aminobenzoylglycine Glucuronide [extracellular space] <=> Acetyl 4-Aminobenzoylglycine Glucuronide [periplasm] | several | - | - | -
AC_AMN_B_GLY_GLCt2pp: Glucuronate transport in via proton symport Acetyl 4-Aminobenzoylglycine Glucuronide, periplasmatic | Acetyl 4-Aminobenzoylglycine Glucuronide [periplasm] + proton [periplasm] => Acetyl 4-Aminobenzoylglycine Glucuronide [cytosol] + proton [cytosol] | several | - | - | -
AC_AMN_B_GLYtepp: beta-glucuronidase reaction product export Acetyl 4-Aminobenzoylglycine, periplasmatic | Acetyl 4-Aminobenzoylglycine [cytosol] => Acetyl 4-Aminobenzoylglycine [periplasm] | several | - | - | -
AC_AMN_B_GLYtex: Acetyl 4-Aminobenzoylglycine diffusion extracellular to periplasm | Acetyl 4-Aminobenzoylglycine [extracellular space] <=> Acetyl 4-Aminobenzoylglycine [periplasm] | several | - | - | -
ACtex: acetate diffusion extracellular to periplasm | Acetate [extracellular space] <=> Acetate [periplasm] | several | - | - | -
ACtrpp: acetate transporter, periplasmatic | Acetate [periplasm] <=> Acetate [cytosol] | several | - | - | -
ADNtex: Adenosine diffusion extracellular to periplasm | Adenosine [extracellular space] <=> Adenosine [periplasm] | several | - | - | -
ADNCNT3tcpp: Adenosine Transport Cnt3, periplasmatic | Adenosine [periplasm] + proton [periplasm] <=> Adenosine [cytosol] + proton [cytosol] | several | - | - | -
ADOCBLtex: Adenosylcobalamin diffusion extracellular to periplasm | Adenosylcobalamin [extracellular space] <=> Adenosylcobalamin [periplasm] | several | - | - | -
ADOCBLabcpp: Adenosylcobalamin transport via ABC system, periplasmatic | Adenosylcobalamin [periplasm] + ATP [cytosol] + Water [cytosol] => Adenosylcobalamin [cytosol] + ADP [cytosol] + proton [cytosol] + hydrogenphosphate [cytosol] | several | - | - | -
CBLTDepp: Release of B12 by SIMPle Diffusion, periplasmatic | Adenosylcobalamin [cytosol] => Adenosylcobalamin [periplasm] | several | - | - | -
AKGtex: 2-Oxoglutarate diffusion extracellular to periplasm | 2-Oxoglutarate [extracellular space] <=> 2-Oxoglutarate [periplasm] | several | - | - | -
AKGt2rpp: 2-oxoglutarate reversible transport via symport, periplasmatic | 2-Oxoglutarate [periplasm] + proton [periplasm] <=> 2-Oxoglutarate [cytosol] + proton [cytosol] | several | - | - | -
ALAASPtex: L-alanyl-L-aspartate diffusion extracellular to periplasm | L-alanyl-L-aspartate [extracellular space] <=> L-alanyl-L-aspartate [periplasm] | several | - | - | -
ALAASPabcpp: L-alanyl-L-aspartate transport via ABC system, periplasmatic | L-alanyl-L-aspartate [periplasm] + ATP [cytosol] + Water [cytosol] => ADP [cytosol] + L-alanyl-L-aspartate [cytosol] + proton [cytosol] + hydrogenphosphate [cytosol] | several | - | - | -
ALAGLNtex: L-alanyl-L-glutamine diffusion extracellular to periplasm | L-alanyl-L-glutamine [extracellular space] <=> L-alanyl-L-glutamine [periplasm] | several | - | - | -